One subsystem of Generic genome-scale metabolic model of Homo sapiens (jyryu3161/troppo), a genome-scale metabolic model of Homo sapiens: 19 reactions and 15 genes.

reaction | equation | compartment | EC | gene rule | PMID
Very-Long-Chain 3-Oxoacyl Coenzyme A Synthase | H+ + malonyl-CoA + palmitoyl-CoA => 3-oxooctadecanoyl-CoA + CO2 + CoA | cytosol | 2.3.1.199 | ELOVL5 or ELOVL1 or ELOVL4 or ELOVL3 or ELOVL7 or ELOVL6 or ELOVL2 | 16564093, 19505953, 17583696, 12032166, 11567032
HMR_2191 | 3-oxooctadecanoyl-CoA + H+ + NADPH => 3-hydroxyoctadecanoyl-CoA + NADP+ | cytosol | 1.1.1.330 | HSD17B12 | 10479480, 12482854
Very-Long-Chain (3R)-3-Hydroxyacyl Coenzyme A Dehydratase | 3-hydroxyoctadecanoyl-CoA => (2E)-octadecenoyl-CoA + H2O | cytosol | 4.2.1.134 | HACD3 or HIGD2A or HACD1 or HACD4 or HACD2 | 16564093, 4379659
HMR_2201 | H+ + malonyl-CoA + stearoyl-CoA => 3-oxoeicosanoyl-CoA + CO2 + CoA | cytosol | 2.3.1.199 | ELOVL5 or ELOVL1 or ELOVL4 or ELOVL3 or ELOVL7 or ELOVL6 or ELOVL2 | 10479480
HMR_2202 | 3-oxoeicosanoyl-CoA + H+ + NADPH => 3-hydroxyeicosanoyl-CoA + NADP+ | cytosol | 1.1.1.330 | HSD17B12 | 10479480
HMR_2203 | 3-hydroxyeicosanoyl-CoA => (2E)-eicosenoyl-CoA + H2O | cytosol | 4.2.1.134 | HACD3 or HIGD2A or HACD1 or HACD4 or HACD2 | 10479480
HMR_2204 | (2E)-eicosenoyl-CoA + H+ + NADPH => eicosanoyl-CoA + NADP+ | cytosol | 1.3.1.93 | TECR or TECRL | 10479480
HMR_2205 | eicosanoyl-CoA + H+ + malonyl-CoA => 3-oxodocosanoyl-CoA + CO2 + CoA | cytosol | 2.3.1.199 | ELOVL5 or ELOVL1 or ELOVL4 or ELOVL3 or ELOVL7 or ELOVL6 or ELOVL2 | 10479480, 19826053
HMR_2208 | 3-oxodocosanoyl-CoA + H+ + NADPH => 3-hydroxydocosanoyl-CoA + NADP+ | cytosol | 1.1.1.330 | HSD17B12 | 10479480
HMR_2209 | 3-hydroxydocosanoyl-CoA => (2E)-docosenoyl-CoA + H2O | cytosol | 4.2.1.134 | HACD3 or HIGD2A or HACD1 or HACD4 or HACD2 | 10479480
Very-Long-Chain Enoyl Coenzyme A Reductase | (2E)-docosenoyl-CoA + H+ + NADPH => docosanoyl-CoA + NADP+ | cytosol | 1.3.1.93 | TECR or TECRL | 10479480
Very-Long-Chain 3-Oxoacyl Coenzyme A Synthase | docosanoyl-CoA + H+ + malonyl-CoA => 3-oxotetracosanoyl-CoA + CO2 + CoA | cytosol | 2.3.1.199 | ELOVL5 or ELOVL1 or ELOVL4 or ELOVL3 or ELOVL7 or ELOVL6 or ELOVL2 | 10479480
HMR_2212 | 3-oxotetracosanoyl-CoA + H+ + NADPH => 3-hydroxytetracosanoyl-CoA + NADP+ | cytosol | 1.1.1.330 | HSD17B12 | 10479480
HMR_2213 | 3-hydroxytetracosanoyl-CoA => (2E)-tetracosenoyl-CoA + H2O | cytosol | 4.2.1.134 | HACD3 or HIGD2A or HACD1 or HACD4 or HACD2 | 10479480
HMR_2214 | (2E)-tetracosenoyl-CoA + H+ + NADPH => NADP+ + tetracosanoyl-CoA | cytosol | 1.3.1.93 | TECR or TECRL | 10479480
Very-Long-Chain 3-Oxoacyl Coenzyme A Synthase | H+ + malonyl-CoA + tetracosanoyl-CoA => 3-oxohexacosanoyl-CoA + CO2 + CoA | cytosol | 2.3.1.199 | ELOVL5 or ELOVL1 or ELOVL4 or ELOVL3 or ELOVL7 or ELOVL6 or ELOVL2 | 18728184, 16036915
Very-Long-Chain 3-Oxoacyl Coenzyme A Reductase | 3-oxohexacosanoyl-CoA + H+ + NADPH => 3-hydroxyhexacosanoyl-CoA + NADP+ | cytosol | 1.1.1.330 | HSD17B12 | -
Very-Long-Chain (3R)-3-Hydroxyacyl Coenzyme A Dehydratase | 3-hydroxyhexacosanoyl-CoA => (2E)-hexacosenoyl-CoA + H2O | cytosol | 4.2.1.134 | HACD3 or HIGD2A or HACD1 or HACD4 or HACD2 | -
Very-Long-Chain Enoyl Coenzyme A Reductase | (2E)-hexacosenoyl-CoA + H+ + NADPH => hexacosanoyl-CoA + NADP+ | cytosol | 1.3.1.93 | TECR or TECRL | -

Genes: ELOVL5, ELOVL1, ELOVL4, ELOVL3, ELOVL7, ELOVL6, ELOVL2, HSD17B12, HACD3, HIGD2A, HACD1, HACD4, HACD2, TECR, TECRL

Subsystem: Fatty acid elongation (even-chain)